One subsystem of Model Exported from COBRA Toolbox (emilpaulitz/PCM), a genome-scale metabolic model of an organism or community that the file does not name: 16 reactions.

- 0.1305 beta-Carotene + [PR010401] Chlorophyll_a + 0.3212 [PR010401] Chlorophyll_b + 0.0112 Zeaxanthin + 0.0112 Antheraxanthin + 0.1497 Lutein + 0.0596 neoxanthin + 0.0112 Violaxanthin -> Pigments in the chloroplast. PigmentPool (biomass), no gene assigned.
- 5 H2O, water + 10 Adenosine 5-triphosphate + 6 NADPH + 2.5 O2, oxygen + Glucose + 5 H+, proton + Lipid + NAD+ + Secondary metabolites and precursors prod. in chloroplast + Pigments + Proteins + Starch, X+5 glucose units -> 5 NADP+ + 10 Adenosine 5-diphosphate + 10 Orthophosphate in the chloroplast. BiomassRxn (biomass), no gene assigned.
- 0.301 L-Alanyl-tRNA + 0.225 L-Lysyl-tRNA + 0.377 L-Leucyl-tRNA + 0.262 L-Arginyl-tRNA(Arg) + 0.147 Glutaminyl-tRNA + 0.267 Glycyl-tRNA(Gly) + 0.094 L-Methionyl-tRNA + 0.341 L-Seryl-tRNA(Ser) + 0.257 L-Valyl-tRNA(Val) + 0.122 L-Prolyl-tRNA(Pro) + 0.105 L-Tyrosyl-tRNA(Tyr) + 0.209 L-Aspartyl-tRNA(Asp) + 0.252 L-Glutamyl-tRNA(Glu) + 0.094 L-Histidyl-tRNA(His) + 0.192 L-Threonyl-tRNA(Thr) + 0.073 L-Cysteinyl-tRNA(Cys) + 0.194 L-Isoleucyl-tRNA(Ile) + 0.162 L-Asparaginyl-tRNA(Asn) + 0.156 L-Phenylalanyl-tRNA(Phe) + 0.502 L-Tryptophanyl-tRNA(Trp) -> 0.105 tRNA(Tyr) + 0.301 tRNA(Ala) + 0.262 tRNA(Arg) + 0.162 tRNA(Asn) + 0.209 tRNA(Asp) + 0.073 tRNA(Cys) + 0.147 tRNA(Gln) + 0.267 tRNA(Gly) + 0.094 tRNA(His) + 0.194 tRNA(Ile) + 0.377 tRNA(Leu) + 0.225 tRNA(Lys) + 0.094 tRNA(Met) + 0.156 tRNA(Phe) + 0.122 tRNA(Pro) + 0.341 tRNA(Ser) + 0.192 tRNA(Thr) + 0.502 tRNA(Trp) + 0.257 tRNA(Val) + Proteins + 0.252 tRNA(Glu) in the chloroplast. ProteinPool (biomass), no gene assigned.
- H2O, water + Adenosine 5-triphosphate -> Adenosine 5-monophosphate + Diphosphate, Pyrophosphate + H+, proton in the chloroplast. ATP pyrophosphohydrolase, no gene assigned.
- NADPH + NAD+ -> NADH + NADP+ in the chloroplast. NADPH:NAD+ oxidoreductase, no gene assigned.
- NADH + NADP+ -> NADPH + NAD+ in the chloroplast. NADPH:NAD+ oxidoreductase (reversible), no gene assigned.
- Glucose -> alpha-D-Glucose in the chloroplast. Convert general glucose to alpha-glucose, no gene assigned.
- Glucose -> beta-D-Glucose in the chloroplast. Convert general glucose to beta-glucose, no gene assigned.
- 0.1 FAD; Flavin adenine dinucleotide [chloroplast] + 0.1 Glutathione [chloroplast] + 0.1 FMN; Riboflavin-5-phosphate [chloroplast] + 0.1 5,6,7,8-Tetrahydrofolate [chloroplast] + 0.1 Riboflavin [cytosol] + 0.1 Geranyl_diphosphate [chloroplast] + 0.1 Geranylgeranyl_diphosphate [chloroplast] + 0.1 4-Aminobenzoate; p-ABA [cytosol] + 0.1 Isochorismate [cytosol] + 0.1 Phylloquinone [chloroplast] + 0.1 Tetrahydropteroyltri-L-glutamate [chloroplast] + 0.1 Strigol [cytosol] + 0.1 Plastoquinone-9 [chloroplast] + 0.1 Xanthoxin [cytosol] + 0.1 trans-Zeatin riboside [cytosol] + 0.1 Isoprene [chloroplast] -> Secondary metabolites and precursors prod. in chloroplast [chloroplast]. precursorPool (biomass), no gene assigned.
- Secondary metabolites and precursors prod. in chloroplast [chloroplast] -> 0.1 FAD; Flavin adenine dinucleotide [chloroplast] + 0.1 Glutathione [chloroplast] + 0.1 FMN; Riboflavin-5-phosphate [chloroplast] + 0.1 5,6,7,8-Tetrahydrofolate [chloroplast] + 0.1 Riboflavin [cytosol] + 0.1 Geranyl_diphosphate [chloroplast] + 0.1 Geranylgeranyl_diphosphate [chloroplast] + 0.1 4-Aminobenzoate; p-ABA [cytosol] + 0.1 Isochorismate [cytosol] + 0.1 Phylloquinone [chloroplast] + 0.1 Tetrahydropteroyltri-L-glutamate [chloroplast] + 0.1 Strigol [cytosol] + 0.1 Plastoquinone-9 [chloroplast] + 0.1 Xanthoxin [cytosol] + 0.1 trans-Zeatin riboside [cytosol] + 0.1 Isoprene [chloroplast]. precursorPool (biomass) (reversible), no gene assigned.
- Magnesium_cation [cytosol] -> Magnesium_cation [chloroplast]. Magnesium Exchange, no gene assigned.
- Magnesium_cation [chloroplast] -> Magnesium_cation [cytosol]. Magnesium Exchange (reversible), no gene assigned.
Boundary reactions, chloroplast, leaves the system: H2O, water; H+, proton; beta-Ionone; (2E,4E,6E)-7-Hydroxy-4-methylhepta-2,4,6-trienal.

Subsystem: pseudo reaction